One subsystem of Path2Models BMID000000142057, a genome-scale metabolic model of Propionibacterium acnes 6609: 2 reactions and 3 genes.
The model assigns no subsystems; reactions are grouped by the KEGG pathway of their KEGG reaction, so a group may be only a fragment of its pathway. Arrows are two-way because the pipeline did not curate directions.

reaction | equation | compartment | EC | gene rule | PMID
O3-acetyl-L-serine:hydrogen-sulfide 2-amino-2-carboxyethyltransferase | acetate + L-cysteine zwitterion <-> O-acetyl-L-serine zwitterion + hydrogen sulfide | intracellular | 2.5.1.47, 2.5.1.49, 2.5.1.65, 4.2.99.8 | TIB1ST10_04960 or TIB1ST10_06640 | -
acetyl-CoA:L-serine O-acetyltransferase | CoA + O-acetyl-L-serine zwitterion <-> acetyl-CoA(4-) + L-serine | intracellular | 2.3.1.30 | TIB1ST10_09070 | -

Subsystem: Sulfur metabolism